Pentose phosphate pathway in Actinomyces sp ICM39
Subsystem of AGORA2 Actinomyces sp ICM39, a genome-scale metabolic model of Actinomyces sp ICM39, version 2.01. It holds 17 reactions and 13 genes.

1. Deoxyribokinase, EC 2.7.1.15
   ATP + 2-deoxy-D-ribose -> 2-deoxy-D-ribose 5-phosphate(2-) + ADP + proton  (cytosol)
   Genes: HMPREF1137_RS03575

2. 2-Deoxy-D-ribose-5-phosphate acetaldehyde-lyase, EC 4.1.2.4
   2-deoxy-D-ribose 5-phosphate(2-) <-> Acetaldehyde + Glyceraldehyde 3-phosphate  (cytosol)
   Genes: HMPREF1137_RS06705

3. Transaldolase, EC 2.2.1.2
   Glyceraldehyde 3-phosphate + Sedoheptulose 7-phosphate <-> D-Erythrose 4-phosphate + D-Fructose 6-phosphate  (cytosol)
   Genes: HMPREF1137_RS01270

4. Sedoheptulose 1,7-bisphosphate D-glyceraldehyde-3-phosphate-lyase, EC 4.1.2.13
   Sedoheptulose 1,7-bisphosphate <-> Dihydroxyacetone phosphate + D-Erythrose 4-phosphate  (cytosol)
   Genes: HMPREF1137_RS03210

5. Transketolase, EC 2.2.1.1
   D-Erythrose 4-phosphate + D-xylulose 5-phosphate(2-) <-> D-Fructose 6-phosphate + Glyceraldehyde 3-phosphate  (cytosol)
   Genes: HMPREF1137_RS03990

6. Transketolase, EC 2.2.1.1
   alpha-D-Ribose 5-phosphate + D-xylulose 5-phosphate(2-) <-> Glyceraldehyde 3-phosphate + Sedoheptulose 7-phosphate  (cytosol)
   Genes: HMPREF1137_RS03990

7. beta-D-Glucose-6-phosphateNADP+ 1-oxoreductase, EC 1.1.1.49
   beta-D-glucose 6-phosphate + Nicotinamide adenine dinucleotide phosphate <-> 6-phospho-D-glucono-1,5-lactone + proton + Nicotinamide adenine dinucleotide phosphate - reduced  (cytosol)
   Genes: HMPREF1137_RS03985

8. 6-Phosphogluconolactonase, EC 3.1.1.31
   6-phospho-D-glucono-1,5-lactone + Water -> 6-Phospho-D-gluconate + proton  (cytosol)
   Genes: HMPREF1137_RS03975

9. Phosphogluconate Dehydrogenase, EC 1.1.1.351, 1.1.1.44
   6-Phospho-D-gluconate + Nicotinamide adenine dinucleotide phosphate -> Carbon dioxide + Nicotinamide adenine dinucleotide phosphate - reduced + D-ribulose 5-phosphate(2-)  (cytosol)
   Genes: HMPREF1137_RS03250

10. Ribulose 5-Phosphate 3-Epimerase, EC 5.1.3.1
   D-ribulose 5-phosphate(2-) <-> D-xylulose 5-phosphate(2-)  (cytosol)
   Genes: HMPREF1137_RS04150

11. Ribose-5-Phosphate Isomerase, EC 5.3.1.6
   alpha-D-Ribose 5-phosphate <-> D-ribulose 5-phosphate(2-)  (cytosol)
   Genes: HMPREF1137_RS07730 or HMPREF1137_RS02040

12. phosphogluconate dehydrogenase, NAD-dependent
   6-Phospho-D-gluconate + Nicotinamide adenine dinucleotide -> Carbon dioxide + Nicotinamide adenine dinucleotide - reduced + D-ribulose 5-phosphate(2-)  (cytosol)
   Genes: HMPREF1137_RS03250

13. glucose 6-phosphate dehydrogenase
   D-Glucose 6-phosphate + Nicotinamide adenine dinucleotide phosphate -> 6-phospho-D-glucono-1,5-lactone + proton + Nicotinamide adenine dinucleotide phosphate - reduced  (cytosol)
   Genes: HMPREF1137_RS03985

14. Ribokinase, EC 2.7.1.15
   ATP + D-ribose -> ADP + proton + alpha-D-Ribose 5-phosphate  (cytosol)
   Genes: HMPREF1137_RS03575

15. Phosphoribosylpyrophosphate Synthetase, EC 2.7.6.1
   ATP + alpha-D-Ribose 5-phosphate <-> AMP + proton + 5-Phospho-alpha-D-ribose 1-diphosphate  (cytosol)
   Genes: HMPREF1137_RS05070

16. D-Ribulokinase, EC 2.7.1.47
   ATP + D-ribulose -> ADP + proton + D-ribulose 5-phosphate(2-)  (cytosol)
   Genes: HMPREF1137_RS00765

17. L-ribulokinase (L-ribulose), EC 2.7.1.16
   ATP + L-Ribulose -> ADP + proton + L-Ribulose 5-phosphate  (cytosol)
   Genes: HMPREF1137_RS00765

Genes: HMPREF1137_RS03575, HMPREF1137_RS06705, HMPREF1137_RS03210, HMPREF1137_RS03985, HMPREF1137_RS03250, HMPREF1137_RS03975, HMPREF1137_RS05070, HMPREF1137_RS00765, HMPREF1137_RS04150, HMPREF1137_RS07730, HMPREF1137_RS02040, HMPREF1137_RS01270, HMPREF1137_RS03990